CH13-bin.12 (IdunBurgos/Enrichment_cultures_GEM_analysis): Exchange and demand reactions
Organism: an organism or community that the file does not name
11 reactions.

Boundary reactions, extracellular space, both ways: 2-Oxobutanoate; Arbutin 6-phosphate; D-Mannitol 1-phosphate; L-Rhamnose; D-tartrate.

Boundary reactions, cytosol, both ways: 2-Octaprenyl-6-hydroxyphenol; P-Cresol; 4-Hydroxy-benzyl alcohol; 5'-deoxyribose; S-Adenosyl-4-methylthio-2-oxobutanoate; Propionate (n-C3:0).